# Carbon metabolism - Temnothorax longispinosus
KEGG pathway tln01200
Organism: Temnothorax longispinosus (Eukaryotes > Animals > Insects > Hymenoptera)
Projected from a reference pathway through KEGG orthologs, so not all of it need apply to this organism.
Only part of this genome's gene assignments is listed here.
Class: Pathway map

Carbon metabolism is the most basic aspect of life. This map presents an overall view of central carbon metabolism, where the number of carbons is shown for each compound denoted by a circle, excluding a cofactor (CoA, CoM, THF, or THMPT) that is replaced by an asterisk. The map contains carbon utilization pathways of glycolysis (map00010), pentose phosphate pathway (map00030), and citrate cycle (map00020), and six known carbon fixation pathways (map00710 and map00720) as well as some pathways of methane metabolism (map00680). The six carbon fixation pathways are: (1) reductive pentose phosphate cycle (Calvin cycle) in plants and cyanobacteria that perform oxygenic photosynthesis, (2) reductive citrate cycle in photosynthetic green sulfur bacteria and some chemolithoautotrophs, (3) 3-hydroxypropionate bi-cycle in photosynthetic green nonsulfur bacteria, two variants of 4-hydroxybutyrate pathways in Crenarchaeota called (4) hydroxypropionate-hydroxybutyrate cycle and (5) dicarboxylate-hydroxybutyrate cycle, and (6) reductive acetyl-CoA pathway in methanogenic bacteria.

Pentose phosphate pathway (Pentose phosphate cycle) (module M00004, complete in this genome)
1) beta-D-Glucose 6-phosphate => D-Glucono-1,5-lactone 6-phosphate. beta-D-Glucose 6-phosphate + NADP+ <=> D-Glucono-1,5-lactone 6-phosphate + NADPH + H+ (R02736, EC 1.1.1.363, 1.1.1.49). Catalysed by glucose-6-phosphate 1-dehydrogenase: Zw (139817165). Alternatively: beta-D-Glucose 6-phosphate + NAD+ <=> D-Glucono-1,5-lactone 6-phosphate + NADH + H+ (R10907, EC 1.1.1.363). Catalysed by glucose-6-phosphate 1-dehydrogenase: Zw.
2) D-Glucono-1,5-lactone 6-phosphate => 6-Phospho-D-gluconate. D-Glucono-1,5-lactone 6-phosphate + H2O <=> 6-Phospho-D-gluconate (R02035, EC 3.1.1.31). Catalysed by 6-phosphogluconolactonase: Pgls (139820651).
3) 6-Phospho-D-gluconate => D-Ribulose 5-phosphate. 6-Phospho-D-gluconate + NADP+ <=> D-Ribulose 5-phosphate + CO2 + NADPH + H+ (R01528, EC 1.1.1.44). Catalysed by 6-phosphogluconate dehydrogenase: Pgd (139816762). Alternatively: 6-Phospho-D-gluconate + NAD+ <=> D-Ribulose 5-phosphate + CO2 + NADH + H+ (R10221, EC 1.1.1.343). Catalysed by 6-phosphogluconate dehydrogenase: Pgd.
4) D-Ribulose 5-phosphate <=> D-Xylulose 5-phosphate (R01529, EC 5.1.3.1). Catalysed by ribulose-phosphate 3-epimerase: Rpe (139808461).
5) From the product of step 3: D-Ribulose 5-phosphate <=> D-Ribose 5-phosphate. D-Ribose 5-phosphate <=> D-Ribulose 5-phosphate (R01056, EC 5.3.1.6). Catalysed by ribose 5-phosphate isomerase A: Rpi (139813207).
6) D-Ribose 5-phosphate + D-Xylulose 5-phosphate <=> Sedoheptulose 7-phosphate + D-Glyceraldehyde 3-phosphate. Sedoheptulose 7-phosphate + D-Glyceraldehyde 3-phosphate <=> D-Ribose 5-phosphate + D-Xylulose 5-phosphate (R01641, EC 2.2.1.1). Catalysed by transketolase: 139817926.
7) Sedoheptulose 7-phosphate + D-Glyceraldehyde 3-phosphate <=> D-Erythrose 4-phosphate + D-Fructose 6-phosphate (R08575, EC 2.2.1.2). Catalysed by transaldolase: Taldo (139819628).
8) D-Erythrose 4-phosphate + D-Xylulose 5-phosphate <=> D-Fructose 6-phosphate + D-Glyceraldehyde 3-phosphate. D-Fructose 6-phosphate + D-Glyceraldehyde 3-phosphate <=> D-Erythrose 4-phosphate + D-Xylulose 5-phosphate (R01067, EC 2.2.1.1). Catalysed by transketolase: 139817926.
9) D-Fructose 6-phosphate <=> alpha-D-Glucose 6-phosphate. alpha-D-Glucose 6-phosphate <=> D-Fructose 6-phosphate (R13199, EC 5.3.1.9). Catalysed by glucose-6-phosphate isomerase: Pgi (139817634).
10) alpha-D-Glucose 6-phosphate <=> beta-D-Glucose 6-phosphate (R02739, EC 5.3.1.9). Catalysed by glucose-6-phosphate isomerase: Pgi.

Glycolysis (Embden-Meyerhof pathway), glucose => pyruvate (module M00001, complete in this genome)
1) alpha-D-Glucose => alpha-D-Glucose 6-phosphate. ATP + alpha-D-Glucose <=> ADP + alpha-D-Glucose 6-phosphate (R01786, EC 2.7.1.1). Catalysed by hexokinase: Hex-a (139808602), 139820216. Alternatively: alpha-D-Glucose + ADP <=> alpha-D-Glucose 6-phosphate + AMP (R09085, EC 2.7.1.147). Catalysed by ADP-dependent glucokinase: 139808571.
2) alpha-D-Glucose 6-phosphate <=> D-Fructose 6-phosphate. Reaction R13199 (Pgi), as in step 9 of module M00004.
3) D-Fructose 6-phosphate => D-Fructose 1,6-bisphosphate. ATP + D-Fructose 6-phosphate <=> ADP + D-Fructose 1,6-bisphosphate (R00756, EC 2.7.1.11). Catalysed by 6-phosphofructokinase 1: Pfk (139821128).
4) D-Fructose 1,6-bisphosphate <=> Glycerone phosphate + D-Glyceraldehyde 3-phosphate (R01068, EC 4.1.2.13). Catalysed by fructose-bisphosphate aldolase, class I: 139814868, Ald1 (139815323).
5) Glycerone phosphate <=> D-Glyceraldehyde 3-phosphate. D-Glyceraldehyde 3-phosphate <=> Glycerone phosphate (R01015, EC 5.3.1.1). Catalysed by triosephosphate isomerase (TIM): Tpi (139811999).
6) D-Glyceraldehyde 3-phosphate <=> 3-Phospho-D-glyceroyl phosphate. D-Glyceraldehyde 3-phosphate + Orthophosphate + NAD+ <=> 3-Phospho-D-glyceroyl phosphate + NADH + H+ (R01061, EC 1.2.1.12). Catalysed by glyceraldehyde 3-phosphate dehydrogenase (phosphorylating): 139812511, 139825235.
7) 3-Phospho-D-glyceroyl phosphate <=> 3-Phospho-D-glycerate. ATP + 3-Phospho-D-glycerate <=> ADP + 3-Phospho-D-glyceroyl phosphate (R01512, EC 2.7.2.3). Catalysed by phosphoglycerate kinase: Pgk (139812213).
8) 3-Phospho-D-glycerate <=> 2-Phospho-D-glycerate. 2-Phospho-D-glycerate <=> 3-Phospho-D-glycerate (R01518, EC 5.4.2.11). Catalysed by 2,3-bisphosphoglycerate-dependent phosphoglycerate mutase: Pglym78 (139809058).
9) 2-Phospho-D-glycerate <=> Phosphoenolpyruvate. 2-Phospho-D-glycerate <=> Phosphoenolpyruvate + H2O (R00658, EC 4.2.1.11). Catalysed by enolase 1/2/3: Eno (139816668), 139820511.
10) Phosphoenolpyruvate => Pyruvate. ATP + Pyruvate <=> ADP + Phosphoenolpyruvate (R00200, EC 2.7.1.40). Catalysed by pyruvate kinase: 139824208.

Malonate semialdehyde pathway, propanoyl-CoA => acetyl-CoA (module M00013, complete in this genome)
1) Propanoyl-CoA => Propenoyl-CoA. Electron-transferring flavoprotein + Propanoyl-CoA <=> Reduced electron-transferring flavoprotein + Propenoyl-CoA (R04432, EC 1.3.8.1). Catalysed by butyryl-CoA dehydrogenase: Arc42 (139817196). Alternatively: Propanoyl-CoA + Oxygen <=> Propenoyl-CoA + Hydrogen peroxide (R12356, EC 1.3.3.6). Catalysed by acyl-CoA oxidase: 139809064, 139813951.
2) Propenoyl-CoA => 3-Hydroxypropionyl-CoA. 3-Hydroxypropionyl-CoA <=> Propenoyl-CoA + H2O (R03045, EC 4.2.1.17). Catalysed by enoyl-CoA hydratase: Echs1 (139816651).
3) 3-Hydroxypropionyl-CoA => 3-Hydroxypropanoate. 3-Hydroxypropanoate + CoA <=> 3-Hydroxypropionyl-CoA + H2O (R03158, EC 3.1.2.4). Catalysed by 3-hydroxyisobutyryl-CoA hydrolase: Hibch (139813526).
4) 3-Hydroxypropanoate => 3-Oxopropanoate. 3-Hydroxypropanoate + NAD+ <=> 3-Oxopropanoate + NADH + H+ (R01608, EC 1.1.1.59). Catalysed by 3-hydroxyisobutyrate/3-hydroxypropionate dehydrogenase: 139825187.
5) 3-Oxopropanoate => Acetyl-CoA. 3-Oxopropanoate + CoA + NAD+ <=> Acetyl-CoA + CO2 + NADH + H+ (R00705, EC 1.2.1.18, 1.2.1.27). Catalysed by malonate-semialdehyde dehydrogenase (acetylating) / methylmalonate-semialdehyde dehydrogenase: 139816465. Alternatively: 3-Oxopropanoate + CoA + NADP+ <=> Acetyl-CoA + CO2 + NADPH + H+ (R00706, EC 1.2.1.18). Catalysed by malonate-semialdehyde dehydrogenase (acetylating) / methylmalonate-semialdehyde dehydrogenase: 139816465.

Citrate cycle, second carbon oxidation, 2-oxoglutarate => oxaloacetate (module M00011, complete in this genome)
1) 2-Oxoglutarate + Enzyme N6-(lipoyl)lysine => [Dihydrolipoyllysine-residue succinyltransferase] S-succinyldihydrolipoyllysine. 2-Oxoglutarate + Thiamin diphosphate <=> 3-Carboxy-1-hydroxypropyl-ThPP + CO2 (R00621, EC 1.2.4.2). Catalysed by 2-oxoglutarate dehydrogenase E1 component: 139821201, Nc73ef (139824594). Then: 3-Carboxy-1-hydroxypropyl-ThPP + Enzyme N6-(lipoyl)lysine <=> [Dihydrolipoyllysine-residue succinyltransferase] S-succinyldihydrolipoyllysine + Thiamin diphosphate (R03316, EC 1.2.4.2). Catalysed by 2-oxoglutarate dehydrogenase E1 component: 139821201, Nc73ef. Alternatively: 2-Oxoglutarate + Enzyme N6-(lipoyl)lysine <=> [Dihydrolipoyllysine-residue succinyltransferase] S-succinyldihydrolipoyllysine + CO2 (R01700, EC 1.2.4.2). Catalysed by 2-oxoglutarate dehydrogenase E1 component: 139821201, Nc73ef.
2) [Dihydrolipoyllysine-residue succinyltransferase] S-succinyldihydrolipoyllysine => Succinyl-CoA + Enzyme N6-(dihydrolipoyl)lysine. Succinyl-CoA + Enzyme N6-(dihydrolipoyl)lysine <=> CoA + [Dihydrolipoyllysine-residue succinyltransferase] S-succinyldihydrolipoyllysine (R02570, EC 2.3.1.61). Catalysed by 2-oxoglutarate dehydrogenase E2 component (dihydrolipoamide succinyltransferase): 139812603.
3) Enzyme N6-(dihydrolipoyl)lysine => Enzyme N6-(lipoyl)lysine. Enzyme N6-(dihydrolipoyl)lysine + NAD+ <=> Enzyme N6-(lipoyl)lysine + NADH + H+ (R07618, EC 1.8.1.4). Catalysed by dihydrolipoyl dehydrogenase: 139811289.
4) Succinyl-CoA <=> Succinate. GTP + Succinate + CoA <=> GDP + Orthophosphate + Succinyl-CoA (R00432, EC 6.2.1.4). Catalysed by succinyl-CoA synthetase alpha subunit: Scsalpha1 (139810716); succinyl-CoA synthetase beta subunit: 139812539, Scsbetaa (139812808). Alternatively: ITP + Succinate + CoA <=> IDP + Orthophosphate + Succinyl-CoA (R00727, EC 6.2.1.4). Catalysed by succinyl-CoA synthetase alpha subunit: Scsalpha1; succinyl-CoA synthetase beta subunit: 139812539, Scsbetaa.
5) Succinate <=> Fumarate. Quinone + Succinate <=> Hydroquinone + Fumarate (R02164, EC 1.3.5.1). Catalysed by succinate dehydrogenase (ubiquinone) flavoprotein subunit: Sdha (139812038), 139812063; succinate dehydrogenase (ubiquinone) iron-sulfur subunit: Sdhb (139812521), 139825278; succinate dehydrogenase (ubiquinone) cytochrome b560 subunit: 139822645; succinate dehydrogenase (ubiquinone) membrane anchor subunit: Sdhd (139809701).
6) Fumarate <=> (S)-Malate. (S)-Malate <=> Fumarate + H2O (R01082, EC 4.2.1.2). Catalysed by fumarate hydratase, class II: 139808407.
7) (S)-Malate <=> Oxaloacetate. (S)-Malate + NAD+ <=> Oxaloacetate + NADH + H+ (R00342, EC 1.1.1.37). Catalysed by malate dehydrogenase: Mdh1 (139825044); malate dehydrogenase: 139808677, Mdh2 (139822859).

Glycine cleavage system (module M00621, complete in this genome)
1) Glycine + Lipoylprotein <=> [Protein]-S8-aminomethyldihydrolipoyllysine + CO2 (R03425, EC 1.4.4.2). Catalysed by glycine cleavage system P protein (glycine dehydrogenase): 139815713.
2) [Protein]-S8-aminomethyldihydrolipoyllysine + Tetrahydrofolate <=> Dihydrolipoylprotein + 5,10-Methylenetetrahydrofolate + Ammonia (R04125, EC 2.1.2.10). Catalysed by glycine cleavage system T protein (aminomethyltransferase): 139822952.
3) Dihydrolipoylprotein => Lipoylprotein. Dihydrolipoylprotein + NAD+ <=> Lipoylprotein + NADH + H+ (R03815, EC 1.8.1.4). Catalysed by dihydrolipoyl dehydrogenase: 139811289.
4) From the substrate of step 2: Glycine + Tetrahydrofolate => Ammonia + 5,10-Methylenetetrahydrofolate. Glycine + Tetrahydrofolate + NAD+ <=> 5,10-Methylenetetrahydrofolate + Ammonia + CO2 + NADH + H+ (R01221, EC 1.4.1.27). Catalysed by glycine cleavage system P protein (glycine dehydrogenase): 139815713; dihydrolipoyl dehydrogenase: 139811289; glycine cleavage system T protein (aminomethyltransferase): 139822952; glycine cleavage system H protein: Ppl (139814249).

Serine biosynthesis, glycerate-3P => serine (module M00020, complete in this genome)
1) 3-Phospho-D-glycerate => 3-Phosphonooxypyruvate. 3-Phospho-D-glycerate + NAD+ <=> 3-Phosphonooxypyruvate + NADH + H+ (R01513, EC 1.1.1.95). Catalysed by D-3-phosphoglycerate dehydrogenase / 2-oxoglutarate reductase: 139816894.
2) 3-Phosphonooxypyruvate => O-Phospho-L-serine. O-Phospho-L-serine + 2-Oxoglutarate <=> 3-Phosphonooxypyruvate + L-Glutamate (R04173, EC 2.6.1.52). Catalysed by phosphoserine aminotransferase: 139810822.
3) O-Phospho-L-serine => L-Serine. O-Phospho-L-serine + H2O <=> L-Serine + Orthophosphate (R00582, EC 3.1.3.3). Catalysed by phosphoserine phosphatase: Aay (139821515).

Citrate cycle, first carbon oxidation, oxaloacetate => 2-oxoglutarate (module M00010, complete in this genome)
1) Oxaloacetate + Acetyl-CoA <=> Citrate. Citrate + CoA <=> Acetyl-CoA + H2O + Oxaloacetate (R00351, EC 2.3.3.1). Catalysed by citrate synthase: 139814858, Kdn (139816763).
2) Citrate => Isocitrate. Reaction R01325 then R01900 or R01324.
3) Isocitrate => 2-Oxoglutarate. Isocitrate + NADP+ <=> Oxalosuccinate + NADPH + H+ (R01899, EC 1.1.1.42). Catalysed by isocitrate dehydrogenase: Idh (139825302). Then: Oxalosuccinate <=> 2-Oxoglutarate + CO2 (R00268, EC 1.1.1.42). Catalysed by isocitrate dehydrogenase: Idh. Alternatively: Isocitrate + NADP+ <=> 2-Oxoglutarate + CO2 + NADPH + H+ (R00267, EC 1.1.1.42). Catalysed by isocitrate dehydrogenase: Idh. Alternatively: Isocitrate + NAD+ <=> 2-Oxoglutarate + CO2 + NADH + H+ (R00709, EC 1.1.1.41). Catalysed by isocitrate dehydrogenase (NAD+): Idh3g (139815252), Idh3a (139818647), Idh3b (139821984).

Reductive pentose phosphate cycle (Calvin cycle) (module M00165, partly present)
1) CO2 + D-Ribulose 1,5-bisphosphate => 3-Phospho-D-glycerate. Reaction R00024.
2) 3-Phospho-D-glycerate <=> 3-Phospho-D-glyceroyl phosphate. Reaction R01512 (Pgk), as in step 7 of module M00001.
3) 3-Phospho-D-glyceroyl phosphate <=> D-Glyceraldehyde 3-phosphate. Reaction R01061 (139812511, 139825235), as in step 6 of module M00001.
4) D-Glyceraldehyde 3-phosphate <=> Glycerone phosphate. Reaction R01015 (Tpi), as in step 5 of module M00001.
5) D-Glyceraldehyde 3-phosphate + Glycerone phosphate <=> D-Fructose 1,6-bisphosphate. Reaction R01068 (139814868, Ald1), as in step 4 of module M00001.
6) D-Fructose 1,6-bisphosphate => D-Fructose 6-phosphate. D-Fructose 1,6-bisphosphate + H2O <=> D-Fructose 6-phosphate + Orthophosphate (R00762, EC 3.1.3.11). Catalysed by fructose-1,6-bisphosphatase I: Fbp (139815861).
7) D-Fructose 6-phosphate + D-Glyceraldehyde 3-phosphate <=> D-Erythrose 4-phosphate + D-Xylulose 5-phosphate. Reaction R01067 (139817926), as in step 8 of module M00004.
8) D-Erythrose 4-phosphate + Glycerone phosphate => Sedoheptulose 1,7-bisphosphate. Sedoheptulose 1,7-bisphosphate <=> Glycerone phosphate + D-Erythrose 4-phosphate (R01829, EC 4.1.2.13). Catalysed by fructose-bisphosphate aldolase, class I: 139814868, Ald1.
9) From the product of step 7: D-Erythrose 4-phosphate + D-Fructose 6-phosphate <=> Sedoheptulose 7-phosphate + D-Glyceraldehyde 3-phosphate. Reaction R08575 (Taldo), as in step 7 of module M00004.
10) From the product of step 8: Sedoheptulose 1,7-bisphosphate => Sedoheptulose 7-phosphate. Reaction R01845.
11) Sedoheptulose 7-phosphate + D-Glyceraldehyde 3-phosphate <=> D-Ribose 5-phosphate + D-Xylulose 5-phosphate. Reaction R01641 (139817926), as in step 6 of module M00004.
12) D-Ribose 5-phosphate <=> D-Ribulose 5-phosphate. Reaction R01056 (Rpi), as in step 5 of module M00004.
13) From the product of step 11: D-Xylulose 5-phosphate <=> D-Ribulose 5-phosphate. Reaction R01529 (Rpe), as in step 4 of module M00004.
14) D-Ribulose 5-phosphate => D-Ribulose 1,5-bisphosphate. Reaction R01523.

Photorespiration (module M00532, partly present)
1) D-Ribulose 1,5-bisphosphate => 2-Phosphoglycolate + 3-Phospho-D-glycerate. Reaction R03140.
2) 2-Phosphoglycolate => Glycolate. Reaction R01334.
3) Glycolate + Oxygen <=> Glyoxylate + Hydrogen peroxide (R00475, EC 1.1.3.15). Catalysed by (S)-2-hydroxy-acid oxidase: Hao (139809438), 139809439.
4) Hydrogen peroxide => Oxygen. 2 Hydrogen peroxide <=> Oxygen + 2 H2O (R00009, EC 1.11.1.6). Catalysed by catalase: 139809933.
5) From the product of step 3: Glyoxylate + L-Glutamate => 2-Oxoglutarate + Glycine. Glycine + 2-Oxoglutarate <=> Glyoxylate + L-Glutamate (R00372, EC 2.6.1.44). Catalysed by alanine-glyoxylate transaminase / serine-glyoxylate transaminase / serine-pyruvate transaminase: Agxt (139808734).
Alternative to step 5: Glyoxylate => Glycine. L-Alanine + Glyoxylate <=> Pyruvate + Glycine (R00369, EC 2.6.1.44). Catalysed by alanine-glyoxylate transaminase / serine-glyoxylate transaminase / serine-pyruvate transaminase: Agxt.
6) Glycine => L-Serine. 5,10-Methylenetetrahydrofolate + Glycine + H2O <=> Tetrahydrofolate + L-Serine (R00945, EC 2.1.2.1). Catalysed by glycine hydroxymethyltransferase: Shmt (139823461).
7) L-Serine + Glyoxylate <=> Hydroxypyruvate + Glycine (R00588, EC 2.6.1.45). Catalysed by alanine-glyoxylate transaminase / serine-glyoxylate transaminase / serine-pyruvate transaminase: Agxt.
8) Hydroxypyruvate => D-Glycerate. Reaction R01388 or R01392.
9) D-Glycerate => 3-Phospho-D-glycerate. Reaction R01514.
10) From the product of step 7: Glycine => Ammonia. Reaction R01221 (139815713, 139811289, 139822952, Ppl), as in step 4 of module M00621.

Further reactions
Crotonoyl-CoA <=> (S)-3-Hydroxybutanoyl-CoA. (S)-3-Hydroxybutanoyl-CoA <=> Crotonoyl-CoA + H2O (R03026, EC 4.2.1.17). Catalysed by enoyl-CoA hydratase: Echs1.
Acetoacetyl-CoA <=> Acetyl-CoA. 2 Acetyl-CoA <=> CoA + Acetoacetyl-CoA (R00238, EC 2.3.1.9). Catalysed by acetyl-CoA C-acetyltransferase: Acat1 (139808508), Acat2 (139818095).
Pyruvate => Oxaloacetate. ATP + Pyruvate + HCO3- <=> ADP + Orthophosphate + Oxaloacetate (R00344, EC 6.4.1.1). Catalysed by pyruvate carboxylase: Pcb (139816464).
Oxaloacetate <=> L-Aspartate. L-Aspartate + 2-Oxoglutarate <=> Oxaloacetate + L-Glutamate (R00355, EC 2.6.1.1). Catalysed by aspartate aminotransferase, cytoplasmic: Got1 (139808414); aspartate aminotransferase, mitochondrial: Got2 (139818659).
Acetate => Acetyl-CoA. ATP + Acetate + CoA <=> AMP + Diphosphate + Acetyl-CoA (R00235, EC 6.2.1.1). Catalysed by acetyl-CoA synthetase: Accoas (139820508).
(S)-Malate <=> Pyruvate + CO2. (S)-Malate + NADP+ <=> Pyruvate + CO2 + NADPH + H+ (R00216, EC 1.1.1.40). Catalysed by malate dehydrogenase (oxaloacetate-decarboxylating)(NADP+): 139808596, Men (139825143).
D-Ribose 5-phosphate <=> 5-Phospho-alpha-D-ribose 1-diphosphate. ATP + D-Ribose 5-phosphate <=> AMP + 5-Phospho-alpha-D-ribose 1-diphosphate (R01049, EC 2.7.6.1). Catalysed by ribose-phosphate pyrophosphokinase: Prps (139814432).
2-Oxoglutarate <=> L-Glutamate. L-Glutamate + NADP+ + H2O <=> 2-Oxoglutarate + Ammonia + NADPH + H+ (R00248, EC 1.4.1.3). Catalysed by glutamate dehydrogenase (NAD(P)+): Gdh (139822927).
Pyruvate => Acetyl-CoA. Pyruvate + CoA + NAD+ <=> Acetyl-CoA + CO2 + NADH + H+ (R00209, EC 1.2.1.104). Catalysed by pyruvate dehydrogenase E1 component subunit alpha: 139822146; pyruvate dehydrogenase E1 component subunit beta: 139814061, Pdhb (139818012); dihydrolipoyl dehydrogenase: 139811289; pyruvate dehydrogenase E2 component (dihydrolipoyllysine-residue acetyltransferase): Muc (139809961), 139814154.
Butanoyl-CoA => Crotonoyl-CoA. Butanoyl-CoA + FAD <=> FADH2 + Crotonoyl-CoA (R01175, EC 1.3.3.6, 1.3.8.1). Catalysed by acyl-CoA oxidase: 139809064, 139813951; butyryl-CoA dehydrogenase: Arc42.
2-Oxoglutarate => Succinyl-CoA. 2-Oxoglutarate + CoA + NAD+ <=> Succinyl-CoA + CO2 + NADH + H+ (R08549, EC 1.2.1.105). Catalysed by 2-oxoglutarate dehydrogenase E1 component: 139821201, Nc73ef; dihydrolipoyl dehydrogenase: 139811289; 2-oxoglutarate dehydrogenase E2 component (dihydrolipoamide succinyltransferase): 139812603.
alpha-D-Glucose 6-phosphate <=> beta-D-Fructose 6-phosphate (R02740, EC 5.3.1.9). Catalysed by glucose-6-phosphate isomerase: Pgi.
Formaldehyde => Formate. S-(Hydroxymethyl)glutathione + NAD+ <=> S-Formylglutathione + NADH + H+ (R06983, EC 1.1.1.284). Catalysed by S-(hydroxymethyl)glutathione dehydrogenase / alcohol dehydrogenase: Fdh (139810185).
D-Glucono-1,5-lactone => D-Gluconic acid. D-Glucono-1,5-lactone + H2O <=> D-Gluconic acid (R01519, EC 3.1.1.17). Catalysed by gluconolactonase: 139816310.

Modules complete in this genome
Serine biosynthesis, glycerate-3P => serine (M00020)
Citrate cycle, first carbon oxidation, oxaloacetate => 2-oxoglutarate (M00010)
Citrate cycle, second carbon oxidation, 2-oxoglutarate => oxaloacetate (M00011)
Glycolysis, core module involving three-carbon compounds (M00002)
Pentose phosphate pathway (Pentose phosphate cycle) (M00004)
PRPP biosynthesis, ribose-5P => PRPP (M00005)
Pentose phosphate pathway, oxidative phase, glucose-6P => ribulose-5P (M00006)
Glycolysis (Embden-Meyerhof pathway), glucose => pyruvate (M00001)
Pentose phosphate pathway, non-oxidative phase, fructose-6P => ribose-5P (M00007)
Malonate semialdehyde pathway, propanoyl-CoA => acetyl-CoA (M00013)
Glycine cleavage system (M00621)
Pyruvate oxidation, pyruvate => acetyl-CoA (M00307)
